Pathway: Nucleotide metabolism - Microvirgula aerodenitrificans
KEGG pathway maer01232
Organism: Microvirgula aerodenitrificans (Prokaryotes > Bacteria > Betaproteobacteria > Microvirgula)
Projected from a reference pathway through KEGG orthologs, so not all of it need apply to this organism.
Class: Pathway map

[Deoxyribonucleotide biosynthesis, ADP/GDP/CDP/UDP => dATP/dGTP/dCTP/dUTP (module M00053, complete in this genome)]
Step 1: ADP => dADP. dADP + Thioredoxin disulfide + H2O <=> Thioredoxin + ADP (R02017, EC 1.17.4.1). Catalysed by ribonucleoside-diphosphate reductase alpha chain: DAI18_11785, DAI18_13035; ribonucleoside-diphosphate reductase beta chain: DAI18_13025.
Step 2: dADP <=> dATP. ATP + dADP <=> ADP + dATP (R01137, EC 2.7.4.6). Catalysed by nucleoside-diphosphate kinase: DAI18_02370.
Step 3: New starting compound: GDP => dGDP. dGDP + Thioredoxin disulfide + H2O <=> GDP + Thioredoxin (R02019, EC 1.17.4.1). Catalysed by ribonucleoside-diphosphate reductase alpha chain: DAI18_11785, DAI18_13035; ribonucleoside-diphosphate reductase beta chain: DAI18_13025.
Step 4: dGDP <=> dGTP. ATP + dGDP <=> ADP + dGTP (R01857, EC 2.7.4.6). Catalysed by nucleoside-diphosphate kinase: DAI18_02370.
Step 5: New starting compound: CDP => dCDP. dCDP + Thioredoxin disulfide + H2O <=> Thioredoxin + CDP (R02024, EC 1.17.4.1). Catalysed by ribonucleoside-diphosphate reductase alpha chain: DAI18_11785, DAI18_13035; ribonucleoside-diphosphate reductase beta chain: DAI18_13025.
Step 6: dCDP <=> dCTP. ATP + dCDP <=> ADP + dCTP (R02326, EC 2.7.4.6). Catalysed by nucleoside-diphosphate kinase: DAI18_02370.
Step 7: New starting compound: UDP <=> dUDP. dUDP + Thioredoxin disulfide + H2O <=> Thioredoxin + UDP (R02018, EC 1.17.4.1). Catalysed by ribonucleoside-diphosphate reductase alpha chain: DAI18_11785, DAI18_13035; ribonucleoside-diphosphate reductase beta chain: DAI18_13025.
Step 8: dUDP <=> dUTP. ATP + dUDP <=> ADP + dUTP (R02331, EC 2.7.4.6). Catalysed by nucleoside-diphosphate kinase: DAI18_02370.

[Pyrimidine deoxyribonucleotide biosynthesis, UDP => dTTP (module M00938, complete in this genome)]
Step 1: UDP <=> dUDP. Reaction R02018 (DAI18_11785, DAI18_13035, DAI18_13025), as in step 7 of module M00053.
Step 2: dUDP <=> dUTP. Reaction R02331 (DAI18_02370), as in step 8 of module M00053.
Step 3: dUTP => dUMP. dUTP + H2O <=> dUMP + Diphosphate (R02100, EC 3.6.1.23). Catalysed by dUTP diphosphatase: DAI18_01335.
Step 4: dUMP => dTMP. dUMP + 5,10-Methylenetetrahydrofolate <=> Dihydrofolate + dTMP (R02101, EC 2.1.1.45). Catalysed by thymidylate synthase: DAI18_18870.
Step 5: dTMP => dTDP. ATP + dTMP <=> ADP + dTDP (R02094, EC 2.7.4.9). Catalysed by dTMP kinase: DAI18_03205.
Step 6: dTDP <=> dTTP. ATP + dTDP <=> ADP + dTTP (R02093, EC 2.7.4.6). Catalysed by nucleoside-diphosphate kinase: DAI18_02370.

[Guanine ribonucleotide biosynthesis, IMP => GDP,GTP (module M00050, complete in this genome)]
Step 1: IMP => Xanthosine 5'-phosphate. IMP + NAD+ + H2O <=> Xanthosine 5'-phosphate + NADH + H+ (R01130, EC 1.1.1.205). Catalysed by IMP dehydrogenase: DAI18_10765.
Step 2: Xanthosine 5'-phosphate => GMP. ATP + Xanthosine 5'-phosphate + Ammonia <=> AMP + Diphosphate + GMP (R01230, EC 6.3.5.2). Catalysed by GMP synthase (glutamine-hydrolysing): DAI18_11630, DAI18_17420. Alternatively: ATP + Xanthosine 5'-phosphate + L-Glutamine + H2O <=> AMP + Diphosphate + GMP + L-Glutamate (R01231, EC 6.3.5.2). Catalysed by GMP synthase (glutamine-hydrolysing): DAI18_11630, DAI18_17420.
Step 3: GMP <=> GDP. ATP + GMP <=> ADP + GDP (R00332, EC 2.7.4.8). Catalysed by guanylate kinase: DAI18_04385.
Step 4: GDP <=> GTP. ATP + GDP <=> ADP + GTP (R00330, EC 2.7.4.6). Catalysed by nucleoside-diphosphate kinase: DAI18_02370.

[Adenine ribonucleotide biosynthesis, IMP => ADP,ATP (module M00049, complete in this genome)]
Step 1: IMP => N6-(1,2-Dicarboxyethyl)-AMP. GTP + IMP + L-Aspartate <=> GDP + Orthophosphate + N6-(1,2-Dicarboxyethyl)-AMP (R01135, EC 6.3.4.4). Catalysed by adenylosuccinate synthase: DAI18_02305.
Step 2: N6-(1,2-Dicarboxyethyl)-AMP => AMP. N6-(1,2-Dicarboxyethyl)-AMP <=> Fumarate + AMP (R01083, EC 4.3.2.2). Catalysed by adenylosuccinate lyase: DAI18_02470.
Step 3: AMP <=> ADP. ATP + AMP <=> 2 ADP (R00127, EC 2.7.4.3). Catalysed by adenylate kinase: DAI18_12785.
Step 4: ADP <=> ATP. ATP + NDP <=> ADP + Nucleoside triphosphate (R00331, EC 2.7.4.6). Catalysed by nucleoside-diphosphate kinase: DAI18_02370.

[Pyrimidine ribonucleotide biosynthesis, UMP => UDP/UTP,CDP/CTP (module M00052, partly present)]
Step 1: UMP <=> UDP. Reaction R00158. No gene is listed for this step.
Step 2: UDP <=> UTP. ATP + UDP <=> ADP + UTP (R00156, EC 2.7.4.6). Catalysed by nucleoside-diphosphate kinase: DAI18_02370.
Step 3: UTP => CTP. ATP + UTP + Ammonia <=> ADP + Orthophosphate + CTP (R00571, EC 6.3.4.2). Catalysed by CTP synthase: pyrG (DAI18_03860). Alternatively: ATP + UTP + L-Glutamine + H2O <=> ADP + Orthophosphate + CTP + L-Glutamate (R00573, EC 6.3.4.2). Catalysed by CTP synthase: pyrG.
Step 4: CTP <=> CDP. ATP + CDP <=> ADP + CTP (R00570, EC 2.7.4.6). Catalysed by nucleoside-diphosphate kinase: DAI18_02370.

[Adenine ribonucleotide degradation, AMP => Urate (module M00958, partly present)]
Step 1: AMP => IMP. Reaction R00181. No gene is listed for this step.
Step 2: IMP => Inosine. IMP + H2O <=> Inosine + Orthophosphate (R01126, EC 3.1.3.5). Catalysed by 5'/3'-nucleotidase: DAI18_04595.
Step 3: From the substrate of step 1: AMP => Adenosine. AMP + H2O <=> Adenosine + Orthophosphate (R00183, EC 3.1.3.5). Catalysed by 5'/3'-nucleotidase: DAI18_04595.
Step 4: Adenosine => Inosine. Adenosine + H2O <=> Inosine + Ammonia (R01560, EC 3.5.4.4). Catalysed by purine-nucleoside/S-methyl-5'-thioadenosine phosphorylase / adenosine deaminase: pgeF (DAI18_01835).
Step 5: Inosine <=> Hypoxanthine. Inosine + Orthophosphate <=> Hypoxanthine + alpha-D-Ribose 1-phosphate (R01863, EC 2.4.2.1). Catalysed by purine-nucleoside/S-methyl-5'-thioadenosine phosphorylase / adenosine deaminase: pgeF.
Step 6: Hypoxanthine => Xanthine. Reaction R01768 or R01769. No gene is listed for this step.
Step 7: Xanthine => Urate. Reaction R02103 or R02107. No gene is listed for this step.

[Guanine ribonucleotide degradation, GMP => Urate (module M00959, partly present)]
Step 1: GMP => Guanosine. GMP + H2O <=> Guanosine + Orthophosphate (R01227, EC 3.1.3.5). Catalysed by 5'/3'-nucleotidase: DAI18_04595.
Step 2: Guanosine <=> Guanine. Guanosine + Orthophosphate <=> Guanine + alpha-D-Ribose 1-phosphate (R02147, EC 2.4.2.1). Catalysed by purine-nucleoside/S-methyl-5'-thioadenosine phosphorylase / adenosine deaminase: pgeF.
Step 3: Guanine => Xanthine. Guanine + H2O <=> Xanthine + Ammonia (R01676, EC 3.5.4.3). Catalysed by guanine deaminase: guaD (DAI18_07645).
Step 4: Xanthine => Urate. Reaction R02103 or R02107. No gene is listed for this step.

[Further reactions]
Adenine <=> AMP. AMP + Diphosphate <=> Adenine + 5-Phospho-alpha-D-ribose 1-diphosphate (R00190, EC 2.4.2.7). Catalysed by adenine phosphoribosyltransferase: DAI18_04395.
Adenine => Hypoxanthine. Adenine + H2O <=> Hypoxanthine + Ammonia (R01244, EC 3.5.4.2). Catalysed by adenine deaminase: DAI18_16370.
Hypoxanthine => IMP. IMP + Diphosphate <=> Hypoxanthine + 5-Phospho-alpha-D-ribose 1-diphosphate (R01132, EC 2.4.2.8). Catalysed by hypoxanthine phosphoribosyltransferase: DAI18_02840.
dGTP => Deoxyguanosine. dGTP + H2O <=> Deoxyguanosine + Triphosphate (R01856, EC 3.1.5.1). Catalysed by dGTPase: DAI18_09570.
dGMP => Deoxyguanosine. dGMP + H2O <=> Deoxyguanosine + Orthophosphate (R01968, EC 3.1.3.5). Catalysed by 5'/3'-nucleotidase: DAI18_04595.
Guanine => GMP. GMP + Diphosphate <=> Guanine + 5-Phospho-alpha-D-ribose 1-diphosphate (R01229, EC 2.4.2.22, 2.4.2.8). Catalysed by hypoxanthine phosphoribosyltransferase: DAI18_02840; xanthine phosphoribosyltransferase: DAI18_04755.
dGMP <=> dGDP. ATP + dGMP <=> ADP + dGDP (R02090, EC 2.7.4.8). Catalysed by guanylate kinase: DAI18_04385.
Uracil => UMP. UMP + Diphosphate <=> Uracil + 5-Phospho-alpha-D-ribose 1-diphosphate (R00966, EC 2.4.2.9). Catalysed by uracil phosphoribosyltransferase: DAI18_09595.
UMP => Uridine. UMP + H2O <=> Uridine + Orthophosphate (R00963, EC 3.1.3.5). Catalysed by 5'/3'-nucleotidase: DAI18_04595.
CMP => Cytidine. CMP + H2O <=> Cytidine + Orthophosphate (R00511, EC 3.1.3.5). Catalysed by 5'/3'-nucleotidase: DAI18_04595.
CMP <=> CDP. ATP + CMP <=> ADP + CDP (R00512, EC 2.7.4.25). Catalysed by CMP/dCMP kinase: DAI18_10600.
dUMP => dUDP. ATP + dUMP <=> ADP + dUDP (R02098, EC 2.7.4.9). Catalysed by dTMP kinase: DAI18_03205.
dUMP => Deoxyuridine. dUMP + H2O <=> Deoxyuridine + Orthophosphate (R02102, EC 3.1.3.5). Catalysed by 5'/3'-nucleotidase: DAI18_04595.
dCMP => Deoxycytidine. dCMP + H2O <=> Deoxycytidine + Orthophosphate (R01664, EC 3.1.3.5). Catalysed by 5'/3'-nucleotidase: DAI18_04595.
dCMP <=> dCDP. ATP + dCMP <=> ADP + dCDP (R01665, EC 2.7.4.25). Catalysed by CMP/dCMP kinase: DAI18_10600.
dCTP => dUTP. dCTP + H2O <=> dUTP + Ammonia (R02325, EC 3.5.4.13). Catalysed by dCTP deaminase: DAI18_09575.
dTMP => Thymidine. dTMP + H2O <=> Thymidine + Orthophosphate (R01569, EC 3.1.3.5). Catalysed by 5'/3'-nucleotidase: DAI18_04595.
dTTP => dTMP. dTTP + H2O <=> dTMP + Diphosphate (R11323, EC 3.6.1.-). Catalysed by nucleoside triphosphate pyrophosphatase: DAI18_05940.
Adenosine <=> AMP. ATP + Adenosine <=> ADP + AMP (R00185, EC 2.7.1.20). Catalysed by adenosine kinase: DAI18_05345.
Adenosine <=> Adenine. Adenosine + Orthophosphate <=> Adenine + alpha-D-Ribose 1-phosphate (R01561, EC 2.4.2.1). Catalysed by purine-nucleoside/S-methyl-5'-thioadenosine phosphorylase / adenosine deaminase: pgeF.
Xanthine => Xanthosine 5'-phosphate. Xanthosine 5'-phosphate + Diphosphate <=> Xanthine + 5-Phospho-alpha-D-ribose 1-diphosphate (R02142, EC 2.4.2.22, 2.4.2.8). Catalysed by hypoxanthine phosphoribosyltransferase: DAI18_02840; xanthine phosphoribosyltransferase: DAI18_04755.
Xanthosine 5'-phosphate => Xanthosine. Xanthosine 5'-phosphate + H2O <=> Xanthosine + Orthophosphate (R02719, EC 3.1.3.5). Catalysed by 5'/3'-nucleotidase: DAI18_04595.
ATP => dATP. ATP + Formate <=> dATP + CO2 + H2O (R11634, EC 1.1.98.6). Catalysed by ribonucleoside-triphosphate reductase (formate): DAI18_07920.
GTP => dGTP. GTP + Formate <=> dGTP + CO2 + H2O (R11633, EC 1.1.98.6). Catalysed by ribonucleoside-triphosphate reductase (formate): DAI18_07920.
UTP => UMP. UTP + H2O <=> UMP + Diphosphate (R00662, EC 3.6.1.-). Catalysed by nucleoside triphosphate pyrophosphatase: DAI18_05940; UTP pyrophosphatase: DAI18_06030.
UTP => dUTP. UTP + Formate <=> dUTP + CO2 + H2O (R11635, EC 1.1.98.6). Catalysed by ribonucleoside-triphosphate reductase (formate): DAI18_07920.
CTP => CMP. CTP + H2O <=> CMP + Diphosphate (R00515, EC 3.6.1.-). Catalysed by nucleoside triphosphate pyrophosphatase: DAI18_05940.
CTP => dCTP. CTP + Formate <=> dCTP + CO2 + H2O (R11636, EC 1.1.98.6). Catalysed by ribonucleoside-triphosphate reductase (formate): DAI18_07920.
XTP => Xanthosine 5'-phosphate. XTP + H2O <=> Xanthosine 5'-phosphate + Diphosphate (R02720, EC 3.6.1.66). Catalysed by XTP/dITP diphosphohydrolase: rdgB (DAI18_01420).
dIDP <=> dITP. ATP + dIDP <=> ADP + dITP (R03530, EC 2.7.4.6). Catalysed by nucleoside-diphosphate kinase: DAI18_02370.
dITP => 2'-Deoxyinosine 5'-phosphate. dITP + H2O <=> 2'-Deoxyinosine 5'-phosphate + Diphosphate (R03531, EC 3.6.1.66). Catalysed by XTP/dITP diphosphohydrolase: rdgB.
2'-Deoxyinosine 5'-phosphate => Deoxyinosine. 2'-Deoxyinosine 5'-phosphate + H2O <=> Deoxyinosine + Orthophosphate (R12958, EC 3.1.3.5). Catalysed by 5'/3'-nucleotidase: DAI18_04595.
IDP <=> ITP. ATP + IDP <=> ADP + ITP (R00722, EC 2.7.4.6). Catalysed by nucleoside-diphosphate kinase: DAI18_02370.
dAMP <=> dADP. ATP + dAMP <=> ADP + dADP (R01547, EC 2.7.4.3). Catalysed by adenylate kinase: DAI18_12785.
dAMP => Deoxyadenosine. dAMP + H2O <=> Deoxyadenosine + Orthophosphate (R02088, EC 3.1.3.5). Catalysed by 5'/3'-nucleotidase: DAI18_04595.

[Modules complete in this genome]
Adenine ribonucleotide biosynthesis, IMP => ADP,ATP (M00049)
Guanine ribonucleotide biosynthesis, IMP => GDP,GTP (M00050)
Deoxyribonucleotide biosynthesis, ADP/GDP/CDP/UDP => dATP/dGTP/dCTP/dUTP (M00053)
Pyrimidine deoxyribonucleotide biosynthesis, UDP => dTTP (M00938)
